iSynCJ816-glu (hongzhonglu/AlphaGEM): Inorganic Ion Transport and Metabolism
Organism: an organism or community that the file does not name
17 reactions and 50 genes.
The model file names no subsystems; reactions are grouped by the subsystem or pathway that their identifiers have in BiGG, VMH, KEGG or MetaCyc, so a group may be only a fragment of its pathway.

1. Sulfate transport via ABC system (periplasm), EC 3.6.3.25
   ATP C10H12N5O13P3 [cytosol] + H2O [cytosol] + Sulfate [periplasm] => ADP C10H12N5O10P2 [cytosol] + H+ [cytosol] + Phosphate [cytosol] + Sulfate [cytosol]
   Genes: SGL_RS17140 and cysT and cysW and SGL_RS17160

2. Manganese Mn2 transport via ABC system periplasm, EC 3.6.3.35
   ATP C10H12N5O13P3 [cytosol] + H2O [cytosol] + Manganese [periplasm] => ADP C10H12N5O10P2 [cytosol] + H+ [cytosol] + Manganese [cytosol] + Phosphate [cytosol]
   Genes: SGL_RS08820 and SGL_RS08815 and SGL_RS08810

3. Potassium ABC transporter (periplasm), EC 3.6.3.10, 3.6.3.12
   ATP C10H12N5O13P3 [cytosol] + H2O [cytosol] + Potassium [periplasm] => ADP C10H12N5O10P2 [cytosol] + H+ [cytosol] + Potassium [cytosol] + Phosphate [cytosol]
   Genes: kdpA and kdpB and kdpC and SGL_RS08885 and SGL_RS13035

4. O2 transport via diffusion (periplasm)
   O2 [periplasm] <=> O2 [cytosol]

5. Nickel transport via ABC system (uptake, periplasm), EC 3.6.3.24
   ATP C10H12N5O13P3 [cytosol] + H2O [cytosol] + Nickel [periplasm] => ADP C10H12N5O10P2 [cytosol] + H+ [cytosol] + Nickel [cytosol] + Phosphate [cytosol]
   Genes: cbiM and cbiQ and SGL_RS14425 and SGL_RS10365 and SGL_RS08060 and SGL_RS13290

6. Iron (II) transport via ABC system (periplasm)
   ATP C10H12N5O13P3 [cytosol] + Fe2+ [periplasm] + H2O [cytosol] => ADP C10H12N5O10P2 [cytosol] + Fe2+ [cytosol] + H+ [cytosol] + Phosphate [cytosol]
   Genes: feoB

7. Calcium (Ca+2) transport out via proton antiport (periplasm)
   Calcium [cytosol] + H+ [periplasm] => Calcium [periplasm] + H+ [cytosol]
   Genes: SGL_RS10015

8. Magnesium (Mg+2) ABC transporter (ubtake, periplasm), EC 3.6.3.2
   ATP C10H12N5O13P3 [cytosol] + H2O [cytosol] + Magnesium [periplasm] => ADP C10H12N5O10P2 [cytosol] + H+ [cytosol] + Magnesium [cytosol] + Phosphate [cytosol]
   Genes: SGL_RS13435 and mgtE

9. Iron (III) transport via ABC system (periplasm to cytoplasm), EC 3.6.3.30
   ATP C10H12N5O13P3 [cytosol] + Iron (Fe3+) [periplasm] + H2O [cytosol] => ADP C10H12N5O10P2 [cytosol] + Iron (Fe3+) [cytosol] + H+ [cytosol] + Phosphate [cytosol]
   Genes: (SGL_RS09045 and SGL_RS09040 and SGL_RS09035 and SGL_RS10355) or (SGL_RS03245 and SGL_RS15495 and SGL_RS12585 and SGL_RS10355)

10. Sodium transport out via proton antiport (cytoplasm to periplasm)
   H+ [periplasm] + Sodium [cytosol] <=> H+ [cytosol] + Sodium [periplasm]
   Genes: SGL_RS08850 or SGL_RS11825 or SGL_RS04015 or SGL_RS14155 or SGL_RS14400 or SGL_RS14920

11. Molybdate transport via ABC system (periplasm), EC 3.6.3.29
   ATP C10H12N5O13P3 [cytosol] + H2O [cytosol] + Molybdate [periplasm] => ADP C10H12N5O10P2 [cytosol] + H+ [cytosol] + Molybdate [cytosol] + Phosphate [cytosol]
   Genes: modA and modB

12. Potassium transport in via proton symport (periplasm)
   H+ [periplasm] + Potassium [periplasm] => H+ [cytosol] + Potassium [cytosol]
   Genes: SGL_RS16795 and SGL_RS09315 and SGL_RS13035

13. Phosphate transport via ABC system (uptake, periplasm), EC 3.6.3.27
   ATP C10H12N5O13P3 [cytosol] + H2O [cytosol] + Phosphate [periplasm] => ADP C10H12N5O10P2 [cytosol] + H+ [cytosol] + 2 Phosphate [cytosol]
   Genes: (SGL_RS15060 and SGL_RS14205 and pstS and pstC and pstA and pstB and pstB) or (pstS and pstC and pstA and pstB)

14. Zinc (Zn+2) transport via ABC system (periplasm), EC 3.6.3.5
   ATP C10H12N5O13P3 [cytosol] + H2O [cytosol] + Zinc [periplasm] => ADP C10H12N5O10P2 [cytosol] + H+ [cytosol] + Phosphate [cytosol] + Zinc [cytosol]
   Genes: SGL_RS04620 and SGL_RS04625 and SGL_RS04630

15. Zinc (Zn+2) ABC transporter, efflux (periplasm), EC 3.6.3.5
   ATP C10H12N5O13P3 [cytosol] + H2O [cytosol] + Zinc [cytosol] => ADP C10H12N5O10P2 [cytosol] + H+ [cytosol] + Phosphate [cytosol] + Zinc [periplasm]
   Genes: cadA or SGL_RS16085

16. Cobalt (Co+2) ABC transporter (periplasm)
   ATP C10H12N5O13P3 [cytosol] + Co2+ [cytosol] + H2O [cytosol] => ADP C10H12N5O10P2 [cytosol] + Co2+ [periplasm] + H+ [cytosol] + Phosphate [cytosol]
   Genes: (cbiM and cbiQ and SGL_RS14425 and SGL_RS10365 and SGL_RS08060 and SGL_RS13290) or SGL_RS16085

17. Cobalt II transport via ABC system periplasm I
   ATP C10H12N5O13P3 [cytosol] + Co2+ [periplasm] + H2O [cytosol] => ADP C10H12N5O10P2 [cytosol] + Co2+ [cytosol] + H+ [cytosol] + Phosphate [cytosol]
   Genes: cbiM and cbiQ and SGL_RS14425 and SGL_RS10365 and SGL_RS08060 and SGL_RS13290

Genes: SGL_RS17140, cysT, cysW, SGL_RS17160, SGL_RS08820, SGL_RS08815, SGL_RS08810, kdpA, kdpB, kdpC, SGL_RS08885, SGL_RS13035, SGL_RS04620, SGL_RS04625, SGL_RS04630, cbiM, cbiQ, SGL_RS14425, SGL_RS10365, SGL_RS08060, SGL_RS13290, cadA, SGL_RS16085, feoB, SGL_RS10015, SGL_RS13435, mgtE, SGL_RS09045, SGL_RS09040, SGL_RS09035, SGL_RS10355, SGL_RS03245, SGL_RS15495, SGL_RS12585, SGL_RS08850, SGL_RS11825, SGL_RS04015, SGL_RS14155, SGL_RS14400, SGL_RS14920, modA, modB, SGL_RS16795, SGL_RS09315, SGL_RS15060, SGL_RS14205, pstS, pstC, pstA, pstB